Biosynthesis of amino acids - Streptomyces lavendulae subsp. lavendulae
KEGG pathway slx01230
Organism: Streptomyces lavendulae subsp. lavendulae (Prokaryotes > Bacteria > Actinomycetota > Streptomyces)
Projected from a reference pathway through KEGG orthologs, so not all of it need apply to this organism.
Class: Pathway map

This map presents a modular architecture of the biosynthesis pathways of twenty amino acids, which may be viewed as consisting of the core part and its extensions. The core part is the KEGG module for conversion of three-carbon compounds from glyceraldehyde-3P to pyruvate, together with the pathways around serine and glycine. This KEGG module is the most conserved one in the KEGG MODULE database and is found in almost all the completely sequenced genomes. The extensions are the pathways containing the reaction modules RM001, RM033, RM032, and RM002 for biosynthesis of branched-chain amino acids (left) and basic amino acids (bottom), and the pathways for biosynthesis of histidine and aromatic amino acids (top right). It is interesting to note that the so-called essential amino acids that cannot be synthesized in human and other organisms generally appear in these extensions. Furthermore, the bottom extension of basic amino acids appears to be most divergent containing multiple pathways for lysine biosynthesis and multiple gene sets for arginine biosynthesis.

Valine/isoleucine biosynthesis, pyruvate => valine / 2-oxobutanoate => isoleucine (module M00019, complete in this genome)
(1) Pyruvate => (S)-2-Acetolactate. (S)-2-Acetolactate + CO2 <=> 2 Pyruvate (R00226, EC 2.2.1.6). Catalysed by acetolactate synthase I/II/III large subunit: ilvB1 (SLAV_12195), ilvB2 (SLAV_24000); acetolactate synthase I/III small subunit: ilvH (SLAV_12190).
(2) (S)-2-Acetolactate <=> 3-Hydroxy-3-methyl-2-oxobutanoic acid (R05071, EC 1.1.1.86). Catalysed by ketol-acid reductoisomerase: ilvC (SLAV_12185).
(3) 3-Hydroxy-3-methyl-2-oxobutanoic acid => (R)-2,3-Dihydroxy-3-methylbutanoate. (R)-2,3-Dihydroxy-3-methylbutanoate + NADP+ <=> 3-Hydroxy-3-methyl-2-oxobutanoic acid + NADPH + H+ (R04440, EC 1.1.1.86). Catalysed by ketol-acid reductoisomerase: ilvC.
Alternative to steps 2-3: (S)-2-Acetolactate => (R)-2,3-Dihydroxy-3-methylbutanoate. (R)-2,3-Dihydroxy-3-methylbutanoate + NADP+ <=> (S)-2-Acetolactate + NADPH + H+ (R04439, EC 1.1.1.86). Catalysed by ketol-acid reductoisomerase: ilvC.
(4) (R)-2,3-Dihydroxy-3-methylbutanoate => 3-Methyl-2-oxobutanoic acid. (R)-2,3-Dihydroxy-3-methylbutanoate <=> 3-Methyl-2-oxobutanoic acid + H2O (R04441, EC 4.2.1.9). Catalysed by dihydroxy-acid dehydratase: ilvD (SLAV_21380).
(5) 3-Methyl-2-oxobutanoic acid <=> L-Valine. L-Valine + 2-Oxoglutarate <=> 3-Methyl-2-oxobutanoic acid + L-Glutamate (R01214, EC 2.6.1.42). Catalysed by branched-chain amino acid aminotransferase: ilvE1 (SLAV_12095), ilvE2 (SLAV_29105), ilvE3 (SLAV_29760).
(6) New starting compound: 2-Oxobutanoate => (S)-2-Aceto-2-hydroxybutanoate. Pyruvate + 2-Oxobutanoate <=> (S)-2-Aceto-2-hydroxybutanoate + CO2 (R08648, EC 2.2.1.6). Catalysed by acetolactate synthase I/II/III large subunit: ilvB1, ilvB2; acetolactate synthase I/III small subunit: ilvH.
(7) (S)-2-Aceto-2-hydroxybutanoate <=> (R)-3-Hydroxy-3-methyl-2-oxopentanoate (R05069, EC 1.1.1.86). Catalysed by ketol-acid reductoisomerase: ilvC.
(8) (R)-3-Hydroxy-3-methyl-2-oxopentanoate => (R)-2,3-Dihydroxy-3-methylpentanoate. (R)-2,3-Dihydroxy-3-methylpentanoate + NADP+ <=> (R)-3-Hydroxy-3-methyl-2-oxopentanoate + NADPH + H+ (R05068, EC 1.1.1.86). Catalysed by ketol-acid reductoisomerase: ilvC.
(9) (R)-2,3-Dihydroxy-3-methylpentanoate => (S)-3-Methyl-2-oxopentanoic acid. (R)-2,3-Dihydroxy-3-methylpentanoate <=> (S)-3-Methyl-2-oxopentanoic acid + H2O (R05070, EC 4.2.1.9). Catalysed by dihydroxy-acid dehydratase: ilvD.
(10) (S)-3-Methyl-2-oxopentanoic acid <=> L-Isoleucine. L-Isoleucine + 2-Oxoglutarate <=> (S)-3-Methyl-2-oxopentanoic acid + L-Glutamate (R02199, EC 2.6.1.42). Catalysed by branched-chain amino acid aminotransferase: ilvE1, ilvE2, ilvE3.

Lysine biosynthesis, succinyl-DAP pathway, aspartate => lysine (module M00016, complete in this genome)
(1) L-Aspartate => 4-Phospho-L-aspartate. ATP + L-Aspartate <=> ADP + 4-Phospho-L-aspartate (R00480, EC 2.7.2.4). Catalysed by aspartate kinase: ask (SLAV_20510).
(2) 4-Phospho-L-aspartate => L-Aspartate 4-semialdehyde. L-Aspartate 4-semialdehyde + Orthophosphate + NADP+ <=> 4-Phospho-L-aspartate + NADPH + H+ (R02291, EC 1.2.1.11). Catalysed by aspartate-semialdehyde dehydrogenase: asd1 (SLAV_20515), asd2 (SLAV_24340).
(3) L-Aspartate 4-semialdehyde => (2S,4S)-4-Hydroxy-2,3,4,5-tetrahydrodipicolinate. L-Aspartate 4-semialdehyde + Pyruvate <=> (2S,4S)-4-Hydroxy-2,3,4,5-tetrahydrodipicolinate + H2O (R10147, EC 4.3.3.7). Catalysed by 4-hydroxy-tetrahydrodipicolinate synthase: dapA1 (SLAV_04605), dapA2 (SLAV_11235).
(4) (2S,4S)-4-Hydroxy-2,3,4,5-tetrahydrodipicolinate => 2,3,4,5-Tetrahydrodipicolinate. 2,3,4,5-Tetrahydrodipicolinate + NAD+ + H2O <=> (2S,4S)-4-Hydroxy-2,3,4,5-tetrahydrodipicolinate + NADH + H+ (R04198, EC 1.17.1.8). Catalysed by 4-hydroxy-tetrahydrodipicolinate reductase: dapB (SLAV_11260). Alternatively: 2,3,4,5-Tetrahydrodipicolinate + NADP+ + H2O <=> (2S,4S)-4-Hydroxy-2,3,4,5-tetrahydrodipicolinate + NADPH + H+ (R04199, EC 1.17.1.8). Catalysed by 4-hydroxy-tetrahydrodipicolinate reductase: dapB.
(5) 2,3,4,5-Tetrahydrodipicolinate => N-Succinyl-2-L-amino-6-oxoheptanedioate. Succinyl-CoA + 2,3,4,5-Tetrahydrodipicolinate + H2O <=> CoA + N-Succinyl-2-L-amino-6-oxoheptanedioate (R04365, EC 2.3.1.117). Catalysed by 2,3,4,5-tetrahydropyridine-2,6-dicarboxylate N-succinyltransferase: dapD (SLAV_28005).
(6) N-Succinyl-2-L-amino-6-oxoheptanedioate => N-Succinyl-LL-2,6-diaminoheptanedioate. N-Succinyl-LL-2,6-diaminoheptanedioate + 2-Oxoglutarate <=> N-Succinyl-2-L-amino-6-oxoheptanedioate + L-Glutamate (R04475, EC 2.6.1.17). Catalysed by acetylornithine/N-succinyldiaminopimelate aminotransferase: argD2 (SLAV_29590); N-succinyldiaminopimelate aminotransferase: dapC (SLAV_20295).
(7) N-Succinyl-LL-2,6-diaminoheptanedioate => LL-2,6-Diaminoheptanedioate. N-Succinyl-LL-2,6-diaminoheptanedioate + H2O <=> Succinate + LL-2,6-Diaminoheptanedioate (R02734, EC 3.5.1.18). Catalysed by succinyl-diaminopimelate desuccinylase: dapE3 (SLAV_13935).
(8) LL-2,6-Diaminoheptanedioate <=> meso-2,6-Diaminoheptanedioate (R02735, EC 5.1.1.7). Catalysed by diaminopimelate epimerase: dapF (SLAV_10940).
(9) meso-2,6-Diaminoheptanedioate => L-Lysine. meso-2,6-Diaminoheptanedioate <=> L-Lysine + CO2 (R00451, EC 4.1.1.20). Catalysed by diaminopimelate decarboxylase: lysA1 (SLAV_05470), lysA2 (SLAV_13000), lysA3 (SLAV_22685), lysA4 (SLAV_31595).

Histidine biosynthesis, PRPP => histidine (module M00026, complete in this genome)
(1) 5-Phospho-alpha-D-ribose 1-diphosphate => 1-(5-Phospho-D-ribosyl)-ATP. 1-(5-Phospho-D-ribosyl)-ATP + Diphosphate <=> ATP + 5-Phospho-alpha-D-ribose 1-diphosphate (R01071, EC 2.4.2.17). Catalysed by ATP phosphoribosyltransferase: hisG (SLAV_30520).
(2) 1-(5-Phospho-D-ribosyl)-ATP => Phosphoribosyl-AMP. 1-(5-Phospho-D-ribosyl)-ATP + H2O <=> Phosphoribosyl-AMP + Diphosphate (R04035, EC 3.6.1.31). Catalysed by phosphoribosyl-ATP pyrophosphohydrolase: hisE (SLAV_30515).
(3) Phosphoribosyl-AMP => 5-(5-Phospho-D-ribosylaminoformimino)-1-(5-phosphoribosyl)-imidazole-4-carboxamide. Phosphoribosyl-AMP + H2O <=> 5-(5-Phospho-D-ribosylaminoformimino)-1-(5-phosphoribosyl)-imidazole-4-carboxamide (R04037, EC 3.5.4.19). Catalysed by phosphoribosyl-AMP cyclohydrolase: SLAV_27030.
(4) 5-(5-Phospho-D-ribosylaminoformimino)-1-(5-phosphoribosyl)-imidazole-4-carboxamide <=> N-(5'-Phospho-D-1'-ribulosylformimino)-5-amino-1-(5''-phospho-D-ribosyl)-4-imidazolecarboxamide (R04640, EC 5.3.1.16). Catalysed by phosphoribosyl isomerase A: priA1 (SLAV_27010).
(5) N-(5'-Phospho-D-1'-ribulosylformimino)-5-amino-1-(5''-phospho-D-ribosyl)-4-imidazolecarboxamide => D-erythro-1-(Imidazol-4-yl)glycerol 3-phosphate. N-(5'-Phospho-D-1'-ribulosylformimino)-5-amino-1-(5''-phospho-D-ribosyl)-4-imidazolecarboxamide + L-Glutamine <=> D-erythro-1-(Imidazol-4-yl)glycerol 3-phosphate + 1-(5'-Phosphoribosyl)-5-amino-4-imidazolecarboxamide + L-Glutamate (R04558, EC 4.3.2.10). Catalysed by imidazole glycerol-phosphate synthase subunit HisF: hisF (SLAV_27020); imidazole glycerol-phosphate synthase subunit HisH: hisH (SLAV_27005).
(6) D-erythro-1-(Imidazol-4-yl)glycerol 3-phosphate => 3-(Imidazol-4-yl)-2-oxopropyl phosphate. D-erythro-1-(Imidazol-4-yl)glycerol 3-phosphate <=> 3-(Imidazol-4-yl)-2-oxopropyl phosphate + H2O (R03457, EC 4.2.1.19). Catalysed by imidazoleglycerol-phosphate dehydratase: hisB (SLAV_26995).
(7) 3-(Imidazol-4-yl)-2-oxopropyl phosphate => L-Histidinol phosphate. L-Histidinol phosphate + 2-Oxoglutarate <=> 3-(Imidazol-4-yl)-2-oxopropyl phosphate + L-Glutamate (R03243, EC 2.6.1.9). Catalysed by histidinol-phosphate aminotransferase: pat (SLAV_18955), hisC (SLAV_26990), cobD (SLAV_28115).
(8) L-Histidinol phosphate => L-Histidinol. L-Histidinol phosphate + H2O <=> L-Histidinol + Orthophosphate (R03013, EC 3.1.3.15). Catalysed by histidinol-phosphatase: hisN (SLAV_13550).
(9) L-Histidinol => L-Histidinal. L-Histidinol + NAD+ <=> L-Histidinal + NADH + H+ (R03012, EC 1.1.1.23). Catalysed by histidinol dehydrogenase: hisD (SLAV_26985).
(10) L-Histidinal => L-Histidine. L-Histidinal + H2O + NAD+ <=> L-Histidine + NADH + H+ (R01163, EC 1.1.1.23). Catalysed by histidinol dehydrogenase: hisD.

Glycolysis, core module involving three-carbon compounds (module M00002, complete in this genome)
(1) Glycerone phosphate <=> D-Glyceraldehyde 3-phosphate. D-Glyceraldehyde 3-phosphate <=> Glycerone phosphate (R01015, EC 5.3.1.1). Catalysed by triosephosphate isomerase (TIM): tpiA (SLAV_27850).
(2) D-Glyceraldehyde 3-phosphate <=> 3-Phospho-D-glyceroyl phosphate. D-Glyceraldehyde 3-phosphate + Orthophosphate + NAD+ <=> 3-Phospho-D-glyceroyl phosphate + NADH + H+ (R01061, EC 1.2.1.12). Catalysed by glyceraldehyde 3-phosphate dehydrogenase (phosphorylating): gap1 (SLAV_27840), gap2 (SLAV_31635), gap3 (SLAV_35550).
(3) 3-Phospho-D-glyceroyl phosphate <=> 3-Phospho-D-glycerate. ATP + 3-Phospho-D-glycerate <=> ADP + 3-Phospho-D-glyceroyl phosphate (R01512, EC 2.7.2.3). Catalysed by phosphoglycerate kinase: pgk (SLAV_27845).
(4) 3-Phospho-D-glycerate <=> 2-Phospho-D-glycerate. 2-Phospho-D-glycerate <=> 3-Phospho-D-glycerate (R01518, EC 5.4.2.11). Catalysed by 2,3-bisphosphoglycerate-dependent phosphoglycerate mutase: gpmA (SLAV_17715).
(5) 2-Phospho-D-glycerate <=> Phosphoenolpyruvate. 2-Phospho-D-glycerate <=> Phosphoenolpyruvate + H2O (R00658, EC 4.2.1.11). Catalysed by enolase 1/2/3: eno1 (SLAV_05265), eno2 (SLAV_22580).
(6) Phosphoenolpyruvate => Pyruvate. ATP + Pyruvate <=> ADP + Phosphoenolpyruvate (R00200, EC 2.7.1.40). Catalysed by pyruvate kinase: pyk1 (SLAV_12690), pyk2 (SLAV_27525).

Threonine biosynthesis, aspartate => homoserine => threonine (module M00018, complete in this genome)
(1) L-Aspartate => 4-Phospho-L-aspartate. Reaction R00480 (ask), as in step 1 of module M00016.
(2) 4-Phospho-L-aspartate => L-Aspartate 4-semialdehyde. Reaction R02291 (asd1, asd2), as in step 2 of module M00016.
(3) L-Aspartate 4-semialdehyde => L-Homoserine. L-Homoserine + NAD+ <=> L-Aspartate 4-semialdehyde + NADH + H+ (R01773, EC 1.1.1.3). Catalysed by homoserine dehydrogenase: hom (SLAV_12995). Alternatively: L-Homoserine + NADP+ <=> L-Aspartate 4-semialdehyde + NADPH + H+ (R01775, EC 1.1.1.3). Catalysed by homoserine dehydrogenase: hom.
(4) L-Homoserine => O-Phospho-L-homoserine. ATP + L-Homoserine <=> ADP + O-Phospho-L-homoserine (R01771, EC 2.7.1.39). Catalysed by homoserine kinase: thrB (SLAV_12985).
(5) O-Phospho-L-homoserine => L-Threonine. O-Phospho-L-homoserine + H2O <=> L-Threonine + Orthophosphate (R01466, EC 4.2.3.1). Catalysed by threonine synthase: thrC1 (SLAV_12990), thrC2 (SLAV_14150), thrC3 (SLAV_17485).

Ornithine biosynthesis, glutamate => ornithine (module M00028, complete in this genome)
(1) L-Glutamate => N-Acetyl-L-glutamate. Acetyl-CoA + L-Glutamate <=> CoA + N-Acetyl-L-glutamate (R00259, EC 2.3.1.1). Catalysed by amino-acid N-acetyltransferase: argA (SLAV_21275); glutamate N-acetyltransferase / amino-acid N-acetyltransferase: argJ (SLAV_29580); N-acetylglutamate synthase: SLAV_13960.
(2) N-Acetyl-L-glutamate => N-Acetyl-L-glutamate 5-phosphate. ATP + N-Acetyl-L-glutamate <=> ADP + N-Acetyl-L-glutamate 5-phosphate (R02649, EC 2.7.2.8). Catalysed by acetylglutamate kinase: argB (SLAV_29585).
(3) N-Acetyl-L-glutamate 5-phosphate => N-Acetyl-L-glutamate 5-semialdehyde. N-Acetyl-L-glutamate 5-semialdehyde + Orthophosphate + NADP+ <=> N-Acetyl-L-glutamate 5-phosphate + NADPH + H+ (R03443, EC 1.2.1.38). Catalysed by N-acetyl-gamma-glutamyl-phosphate reductase: argC (SLAV_29575).
(4) N-Acetyl-L-glutamate 5-semialdehyde => N-Acetylornithine. N-Acetylornithine + 2-Oxoglutarate <=> N-Acetyl-L-glutamate 5-semialdehyde + L-Glutamate (R02283, EC 2.6.1.11). Catalysed by acetylornithine/N-succinyldiaminopimelate aminotransferase: argD2.
(5) N-Acetylornithine => L-Ornithine. N-Acetylornithine + L-Glutamate <=> L-Ornithine + N-Acetyl-L-glutamate (R02282, EC 2.3.1.35). Catalysed by glutamate N-acetyltransferase / amino-acid N-acetyltransferase: argJ.

Pentose phosphate pathway, non-oxidative phase, fructose-6P => ribose-5P (module M00007, complete in this genome)
(1) D-Fructose 6-phosphate + D-Glyceraldehyde 3-phosphate <=> D-Erythrose 4-phosphate + D-Xylulose 5-phosphate (R01067, EC 2.2.1.1). Catalysed by transketolase: fas1 (SLAV_07320), tkt (SLAV_27890).
(2) D-Erythrose 4-phosphate + D-Fructose 6-phosphate <=> Sedoheptulose 7-phosphate + D-Glyceraldehyde 3-phosphate. Sedoheptulose 7-phosphate + D-Glyceraldehyde 3-phosphate <=> D-Erythrose 4-phosphate + D-Fructose 6-phosphate (R08575, EC 2.2.1.2). Catalysed by transaldolase: tal2 (SLAV_27885).
(3) Sedoheptulose 7-phosphate + D-Glyceraldehyde 3-phosphate <=> D-Ribose 5-phosphate + D-Xylulose 5-phosphate (R01641, EC 2.2.1.1). Catalysed by transketolase: fas1, tkt.
(4) D-Xylulose 5-phosphate <=> D-Ribulose 5-phosphate. D-Ribulose 5-phosphate <=> D-Xylulose 5-phosphate (R01529, EC 5.1.3.1). Catalysed by ribulose-phosphate 3-epimerase: rpe (SLAV_30175).
(5) D-Ribulose 5-phosphate <=> D-Ribose 5-phosphate. D-Ribose 5-phosphate <=> D-Ribulose 5-phosphate (R01056, EC 5.3.1.6). Catalysed by ribose 5-phosphate isomerase B: rpiB (SLAV_24415).

Serine biosynthesis, glycerate-3P => serine (module M00020, complete in this genome)
(1) 3-Phospho-D-glycerate <=> 3-Phosphonooxypyruvate. 3-Phospho-D-glycerate + NAD+ <=> 3-Phosphonooxypyruvate + NADH + H+ (R01513, EC 1.1.1.95). Catalysed by D-3-phosphoglycerate dehydrogenase / 2-oxoglutarate reductase: serA3 (SLAV_12180).
(2) 3-Phosphonooxypyruvate <=> O-Phospho-L-serine. O-Phospho-L-serine + 2-Oxoglutarate <=> 3-Phosphonooxypyruvate + L-Glutamate (R04173, EC 2.6.1.52). Catalysed by phosphoserine aminotransferase: serC (SLAV_17225).
(3) O-Phospho-L-serine => L-Serine. O-Phospho-L-serine + H2O <=> L-Serine + Orthophosphate (R00582, EC 3.1.3.3). Catalysed by phosphoserine phosphatase: SLAV_19050, serB (SLAV_28395).

Citrate cycle, first carbon oxidation, oxaloacetate => 2-oxoglutarate (module M00010, complete in this genome)
(1) Oxaloacetate + Acetyl-CoA => Citrate. Citrate + CoA <=> Acetyl-CoA + H2O + Oxaloacetate (R00351, EC 2.3.3.1). Catalysed by citrate synthase: citA1 (SLAV_10725), citZ (SLAV_10730), citA2 (SLAV_17155), gltA2 (SLAV_24055).
(2) Citrate => Isocitrate. Citrate <=> cis-Aconitate + H2O (R01325, EC 4.2.1.3). Catalysed by aconitate hydratase A / 2-methylisocitrate dehydratase: acnA (SLAV_10035). Then: Isocitrate <=> cis-Aconitate + H2O (R01900, EC 4.2.1.3). Catalysed by aconitate hydratase A / 2-methylisocitrate dehydratase: acnA. Alternatively: Citrate <=> Isocitrate (R01324, EC 4.2.1.3). Catalysed by aconitate hydratase A / 2-methylisocitrate dehydratase: acnA.
(3) Isocitrate => 2-Oxoglutarate. Isocitrate + NADP+ <=> Oxalosuccinate + NADPH + H+ (R01899, EC 1.1.1.42). Catalysed by isocitrate dehydrogenase: icd (SLAV_07110). Then: Oxalosuccinate <=> 2-Oxoglutarate + CO2 (R00268, EC 1.1.1.42). Catalysed by isocitrate dehydrogenase: icd. Alternatively: Isocitrate + NADP+ <=> 2-Oxoglutarate + CO2 + NADPH + H+ (R00267, EC 1.1.1.42). Catalysed by isocitrate dehydrogenase: icd.

Proline biosynthesis, glutamate => proline (module M00015, complete in this genome)
(1) L-Glutamate => L-Glutamyl 5-phosphate. ATP + L-Glutamate <=> ADP + L-Glutamyl 5-phosphate (R00239, EC 2.7.2.11). Catalysed by glutamate 5-kinase: proB (SLAV_24625).
(2) L-Glutamyl 5-phosphate => L-Glutamate 5-semialdehyde. L-Glutamate 5-semialdehyde + Orthophosphate + NADP+ <=> L-Glutamyl 5-phosphate + NADPH + H+ (R03313, EC 1.2.1.41). Catalysed by glutamate-5-semialdehyde dehydrogenase: proA (SLAV_24635).
(3) L-Glutamate 5-semialdehyde => (S)-1-Pyrroline-5-carboxylate. L-Glutamate 5-semialdehyde <=> (S)-1-Pyrroline-5-carboxylate + H2O (R03314). Non-enzymatic.
(4) (S)-1-Pyrroline-5-carboxylate => L-Proline. L-Proline + NADP+ <=> (S)-1-Pyrroline-5-carboxylate + NADPH + H+ (R01251, EC 1.5.1.2). Catalysed by pyrroline-5-carboxylate reductase: proC (SLAV_21415).

Arginine biosynthesis, ornithine => arginine (module M00844, complete in this genome)
(1) Carbamoyl phosphate + L-Ornithine => L-Citrulline. Carbamoyl phosphate + L-Ornithine <=> Orthophosphate + L-Citrulline (R01398, EC 2.1.3.3). Catalysed by ornithine carbamoyltransferase: argF1 (SLAV_10205), argF2 (SLAV_10390).
(2) L-Citrulline + L-Aspartate => N-(L-Arginino)succinate. ATP + L-Citrulline + L-Aspartate <=> AMP + Diphosphate + N-(L-Arginino)succinate (R01954, EC 6.3.4.5). Catalysed by argininosuccinate synthase: argG (SLAV_35460).
(3) N-(L-Arginino)succinate => L-Arginine + Fumarate. N-(L-Arginino)succinate <=> Fumarate + L-Arginine (R01086, EC 4.3.2.1). Catalysed by argininosuccinate lyase: argH (SLAV_29610).

Cysteine biosynthesis, serine => cysteine (module M00021, complete in this genome)
(1) L-Serine => O-Acetyl-L-serine. L-Serine + Acetyl-CoA <=> O-Acetyl-L-serine + CoA (R00586, EC 2.3.1.30). Catalysed by serine O-acetyltransferase: cysE (SLAV_20875).
(2) O-Acetyl-L-serine + Hydrogen sulfide => L-Cysteine. O-Acetyl-L-serine + Hydrogen sulfide <=> L-Cysteine + Acetate (R00897, EC 2.5.1.47). Catalysed by cysteine synthase: cysK1 (SLAV_20880), sbnA3 (SLAV_32465).

Cysteine biosynthesis, homocysteine + serine => cysteine (module M00338, complete in this genome)
(1) L-Serine + L-Homocysteine => L-Cystathionine. L-Serine + L-Homocysteine <=> L-Cystathionine + H2O (R01290, EC 4.2.1.22). Catalysed by cystathionine beta-synthase: cysM1 (SLAV_05465), cbs (SLAV_22665).
(2) L-Cystathionine => L-Cysteine. L-Cystathionine + H2O <=> L-Cysteine + Ammonia + 2-Oxobutanoate (R01001, EC 4.4.1.1). Catalysed by cystathionine gamma-lyase: metB2 (SLAV_19030).

Methionine biosynthesis, aspartate => homoserine => methionine (module M00017, partly present)
(1) L-Aspartate => 4-Phospho-L-aspartate. Reaction R00480 (ask), as in step 1 of module M00016.
(2) 4-Phospho-L-aspartate => L-Aspartate 4-semialdehyde. Reaction R02291 (asd1, asd2), as in step 2 of module M00016.
(3) L-Aspartate 4-semialdehyde => L-Homoserine. Reaction R01773 (hom), as in step 3 of module M00018. Alternatively: Reaction R01775 (hom), as in step 3 of module M00018.
(4) L-Homoserine => O-Succinyl-L-homoserine. Reaction R01777. No gene is listed for this step.
(5) O-Succinyl-L-homoserine => L-Cystathionine. O-Succinyl-L-homoserine + L-Cysteine <=> L-Cystathionine + Succinate (R03260, EC 2.5.1.48). Catalysed by cystathionine gamma-synthase: metB1 (SLAV_14810).
(6) From the product of step 3: L-Homoserine => O-Phospho-L-homoserine. Reaction R01771 (thrB), as in step 4 of module M00018.
(7) O-Phospho-L-homoserine => L-Cystathionine. Reaction R13363. No gene is listed for this step.
(8) L-Cystathionine => L-Homocysteine. Reaction R01286. No gene is listed for this step.
(9) L-Homocysteine => L-Methionine. 5-Methyltetrahydrofolate + L-Homocysteine <=> Tetrahydrofolate + L-Methionine (R00946, EC 2.1.1.13). Catalysed by 5-methyltetrahydrofolate--homocysteine methyltransferase: metH1 (SLAV_09140), metH2 (SLAV_29220), metH3 (SLAV_40465).

Shikimate pathway, phosphoenolpyruvate + erythrose-4P => chorismate (module M00022, partly present)
(1) Phosphoenolpyruvate + D-Erythrose 4-phosphate => 2-Dehydro-3-deoxy-D-arabino-heptonate 7-phosphate. Phosphoenolpyruvate + D-Erythrose 4-phosphate + H2O <=> 2-Dehydro-3-deoxy-D-arabino-heptonate 7-phosphate + Orthophosphate (R01826, EC 2.5.1.54). Catalysed by 3-deoxy-7-phosphoheptulonate synthase: aroH (SLAV_26620).
(2) 2-Dehydro-3-deoxy-D-arabino-heptonate 7-phosphate => 3-Dehydroquinate. 2-Dehydro-3-deoxy-D-arabino-heptonate 7-phosphate <=> 3-Dehydroquinate + Orthophosphate (R03083, EC 4.2.3.4). Catalysed by 3-dehydroquinate synthase: aroB (SLAV_30050).
(3) 3-Dehydroquinate => 3-Dehydroshikimate. 3-Dehydroquinate <=> 3-Dehydroshikimate + H2O (R03084, EC 4.2.1.10). Catalysed by 3-dehydroquinate dehydratase II: aroQ (SLAV_30055).
(4) 3-Dehydroshikimate => Shikimate. Reaction R02413. No gene is listed for this step.
(5) Shikimate => Shikimate 3-phosphate. ATP + Shikimate <=> ADP + Shikimate 3-phosphate (R02412, EC 2.7.1.71). Catalysed by shikimate kinase: aroK (SLAV_30045).
(6) Shikimate 3-phosphate => 5-O-(1-Carboxyvinyl)-3-phosphoshikimate. Phosphoenolpyruvate + Shikimate 3-phosphate <=> Orthophosphate + 5-O-(1-Carboxyvinyl)-3-phosphoshikimate (R03460, EC 2.5.1.19). Catalysed by 3-phosphoshikimate 1-carboxyvinyltransferase: aroA (SLAV_13530).
(7) 5-O-(1-Carboxyvinyl)-3-phosphoshikimate => Chorismate. 5-O-(1-Carboxyvinyl)-3-phosphoshikimate <=> Chorismate + Orthophosphate (R01714, EC 4.2.3.5). Catalysed by chorismate synthase: aroC (SLAV_30040).

Tryptophan biosynthesis, chorismate => tryptophan (module M00023, partly present)
(1) Chorismate => Anthranilate. Chorismate + Ammonia <=> Anthranilate + Pyruvate + H2O (R00985, EC 4.1.3.27). Catalysed by anthranilate synthase component I: trpE (SLAV_27035). Alternatively: Chorismate + L-Glutamine <=> Anthranilate + Pyruvate + L-Glutamate (R00986, EC 4.1.3.27). Catalysed by anthranilate synthase component I: trpE.
(2) Anthranilate => N-(5-Phospho-D-ribosyl)anthranilate. N-(5-Phospho-D-ribosyl)anthranilate + Diphosphate <=> Anthranilate + 5-Phospho-alpha-D-ribose 1-diphosphate (R01073, EC 2.4.2.18). Catalysed by anthranilate phosphoribosyltransferase: trpD (SLAV_26490).
(3) N-(5-Phospho-D-ribosyl)anthranilate <=> 1-(2-Carboxyphenylamino)-1-deoxy-D-ribulose 5-phosphate (R03509, EC 5.3.1.24). Catalysed by phosphoribosylanthranilate isomerase: trpF1 (SLAV_17460), trpF2 (SLAV_40150); phosphoribosyl isomerase A: priA1.
(4) 1-(2-Carboxyphenylamino)-1-deoxy-D-ribulose 5-phosphate => Indoleglycerol phosphate. 1-(2-Carboxyphenylamino)-1-deoxy-D-ribulose 5-phosphate <=> Indoleglycerol phosphate + CO2 + H2O (R03508, EC 4.1.1.48). Catalysed by indole-3-glycerol phosphate synthase: trpC (SLAV_27055).
(5) Indoleglycerol phosphate => L-Tryptophan. L-Serine + Indoleglycerol phosphate <=> L-Tryptophan + D-Glyceraldehyde 3-phosphate + H2O (R02722, EC 4.2.1.20). Catalysed by tryptophan synthase alpha chain: trpA (SLAV_27070); tryptophan synthase beta chain: trpB (SLAV_27065).

Phenylalanine biosynthesis, chorismate => phenylpyruvate => phenylalanine (module M00024, partly present)
(1) Chorismate <=> Prephenate (R01715, EC 5.4.99.5). Catalysed by chorismate mutase: tyrA (SLAV_27485); chorismate mutase: SLAV_15520.
(2) Prephenate => Phenylpyruvate. Prephenate <=> Phenylpyruvate + H2O + CO2 (R01373, EC 4.2.1.51). Catalysed by prephenate dehydratase: pheA (SLAV_18845).
(3) Phenylpyruvate => L-Phenylalanine. L-Phenylalanine + 2-Oxoglutarate <=> Phenylpyruvate + L-Glutamate (R00694, EC 2.6.1.1, 2.6.1.9). Catalysed by aspartate aminotransferase: SLAV_16055; aspartate aminotransferase: aspC2 (SLAV_08125); histidinol-phosphate aminotransferase: pat, hisC, cobD.

Tyrosine biosynthesis, chorismate => HPP => tyrosine (module M00025, partly present)
(1) Chorismate => Prephenate. Reaction R01715 (tyrA, SLAV_15520), as in step 1 of module M00024.
(2) Prephenate => 3-(4-Hydroxyphenyl)pyruvate. Prephenate + NAD+ <=> 3-(4-Hydroxyphenyl)pyruvate + CO2 + NADH + H+ (R01728, EC 1.3.1.12). Catalysed by prephenate dehydrogenase: SLAV_28655.
(3) 3-(4-Hydroxyphenyl)pyruvate => L-Tyrosine. L-Tyrosine + 2-Oxoglutarate <=> 3-(4-Hydroxyphenyl)pyruvate + L-Glutamate (R00734, EC 2.6.1.1, 2.6.1.9). Catalysed by aspartate aminotransferase: SLAV_16055; aspartate aminotransferase: aspC2; histidinol-phosphate aminotransferase: pat, hisC, cobD.

Isoleucine biosynthesis, pyruvate => 2-oxobutanoate (module M00535, partly present)
(1) Pyruvate => (R)-2-Methylmalate. Reaction R07399. No gene is listed for this step.
(2) (R)-2-Methylmalate => 2-Methylmaleate. (R)-2-Methylmalate <=> 2-Methylmaleate + H2O (R03896, EC 4.2.1.35). Catalysed by 3-isopropylmalate/(R)-2-methylmalate dehydratase large subunit: leuC (SLAV_11930); 3-isopropylmalate/(R)-2-methylmalate dehydratase small subunit: leuD (SLAV_11925).
(3) 2-Methylmaleate => D-erythro-3-Methylmalate. 2-Methylmaleate + H2O <=> D-erythro-3-Methylmalate (R03898, EC 4.2.1.35). Catalysed by 3-isopropylmalate/(R)-2-methylmalate dehydratase large subunit: leuC; 3-isopropylmalate/(R)-2-methylmalate dehydratase small subunit: leuD.
(4) D-erythro-3-Methylmalate => 2-Oxobutanoate. 2-Oxobutanoate + CO2 + NADH + H+ <=> D-erythro-3-Methylmalate + NAD+ (R00994, EC 1.1.1.85). Catalysed by 3-isopropylmalate dehydrogenase: leuB (SLAV_12100).

Formaldehyde assimilation, ribulose monophosphate pathway (module M00345, partly present)
(1) D-Ribulose 5-phosphate + Formaldehyde <=> D-arabino-Hex-3-ulose 6-phosphate. Reaction R05338. No gene is listed for this step.
(2) D-arabino-Hex-3-ulose 6-phosphate <=> D-Fructose 6-phosphate. Reaction R05339. No gene is listed for this step.
(3) D-Fructose 6-phosphate <=> D-Fructose 1,6-bisphosphate. ATP + D-Fructose 6-phosphate <=> ADP + D-Fructose 1,6-bisphosphate (R00756, EC 2.7.1.11). Catalysed by ATP-dependent phosphofructokinase / diphosphate-dependent phosphofructokinase: pfp1 (SLAV_12675), pfkA1 (SLAV_26605), pfp2 (SLAV_31335).
(4) D-Fructose 1,6-bisphosphate <=> D-Glyceraldehyde 3-phosphate. D-Fructose 1,6-bisphosphate <=> Glycerone phosphate + D-Glyceraldehyde 3-phosphate (R01068, EC 4.1.2.13). Catalysed by fructose-bisphosphate aldolase, class II: fbaA1 (SLAV_00910), fba (SLAV_20325), kbaY (SLAV_32740), fbaA2 (SLAV_38480).

Further reactions
L-Threonine => 2-Oxobutanoate. L-Threonine <=> 2-Oxobutanoate + Ammonia (R00996, EC 4.3.1.19). Catalysed by threonine dehydratase: psdht (SLAV_06785), tdcB (SLAV_14790).
L-Methionine => S-Adenosyl-L-methionine. Orthophosphate + Diphosphate + S-Adenosyl-L-methionine <=> ATP + L-Methionine + H2O (R00177, EC 2.5.1.6). Catalysed by S-adenosylmethionine synthetase: metK1 (SLAV_09150), metK2 (SLAV_30145), metK3 (SLAV_40455).
L-Arogenate => L-Phenylalanine. L-Arogenate <=> L-Phenylalanine + H2O + CO2 (R00691, EC 4.2.1.51). Catalysed by prephenate dehydratase: pheA.
D-Ribose 5-phosphate => 5-Phospho-alpha-D-ribose 1-diphosphate. ATP + D-Ribose 5-phosphate <=> AMP + 5-Phospho-alpha-D-ribose 1-diphosphate (R01049, EC 2.7.6.1). Catalysed by ribose-phosphate pyrophosphokinase: prs1 (SLAV_22430), prs2 (SLAV_40120).
N6-(L-1,3-Dicarboxypropyl)-L-lysine => L-Lysine. N6-(L-1,3-Dicarboxypropyl)-L-lysine + NAD+ + H2O <=> L-Lysine + 2-Oxoglutarate + NADH + H+ (R00715, EC 1.5.1.7). Catalysed by saccharopine dehydrogenase (NAD+, L-lysine forming): SLAV_08715, SLAV_39975.
L-Aspartate 4-semialdehyde => L-2,4-Diaminobutanoate. L-Glutamate + L-Aspartate 4-semialdehyde <=> 2-Oxoglutarate + L-2,4-Diaminobutanoate (R06977, EC 2.6.1.76). Catalysed by diaminobutyrate-2-oxoglutarate transaminase: dat (SLAV_10915).
3-Methyl-2-oxobutanoic acid => alpha-Isopropylmalate. alpha-Isopropylmalate + CoA <=> Acetyl-CoA + 3-Methyl-2-oxobutanoic acid + H2O (R01213, EC 2.3.3.13). Catalysed by 2-isopropylmalate synthase: leuA1 (SLAV_12065), leuA2 (SLAV_24880).
alpha-Isopropylmalate => (2R,3S)-3-Isopropylmalate. (2R,3S)-3-Isopropylmalate <=> alpha-Isopropylmalate (R10170, EC 4.2.1.33). Catalysed by 3-isopropylmalate/(R)-2-methylmalate dehydratase large subunit: leuC; 3-isopropylmalate/(R)-2-methylmalate dehydratase small subunit: leuD.
(2R,3S)-3-Isopropylmalate => 4-Methyl-2-oxopentanoate. (2R,3S)-3-Isopropylmalate + NAD+ <=> 4-Methyl-2-oxopentanoate + CO2 + NADH + H+ (R10052, EC 1.1.1.85). Catalysed by 3-isopropylmalate dehydrogenase: leuB.
L-Aspartate <=> Oxaloacetate. L-Aspartate + 2-Oxoglutarate <=> Oxaloacetate + L-Glutamate (R00355, EC 2.6.1.1). Catalysed by aspartate aminotransferase: SLAV_16055; aspartate aminotransferase: aspC2.
L-Aspartate => L-Asparagine. ATP + L-Aspartate + L-Glutamine + H2O <=> AMP + Diphosphate + L-Asparagine + L-Glutamate (R00578, EC 6.3.5.4). Catalysed by asparagine synthase (glutamine-hydrolysing): SLAV_01070, asnB (SLAV_29095).
L-Glutamate => L-Glutamine. ATP + L-Glutamate + Ammonia <=> ADP + Orthophosphate + L-Glutamine (R00253, EC 6.3.1.2). Catalysed by glutamine synthetase: glnA1 (SLAV_26020), glnII (SLAV_26170), glnA2 (SLAV_26260), glnA3 (SLAV_29440).
L-Glutamine => L-Glutamate. 2 L-Glutamate + NADP+ <=> L-Glutamine + 2-Oxoglutarate + NADPH + H+ (R00114, EC 1.4.1.13). Catalysed by glutamate synthase (NADPH) large chain: gltB3 (SLAV_27125); glutamate synthase (NADPH) small chain: gltB2 (SLAV_03525), gltB4 (SLAV_27130).
L-Threonine <=> Glycine. L-Threonine <=> Glycine + Acetaldehyde (R00751, EC 4.1.2.48). Catalysed by threonine aldolase: ltaE2 (SLAV_32320).
Glycine <=> L-Serine. 5,10-Methylenetetrahydrofolate + Glycine + H2O <=> Tetrahydrofolate + L-Serine (R00945, EC 2.1.2.1). Catalysed by glycine hydroxymethyltransferase: glyA1 (SLAV_12410), glyA2 (SLAV_12945), glyA3 (SLAV_15290).
L-Serine => Pyruvate. L-Serine <=> Pyruvate + Ammonia (R00220, EC 4.3.1.17, 4.3.1.19). Catalysed by L-serine dehydratase: sdaA (SLAV_12420); threonine dehydratase: psdht, tdcB.
2-Oxoglutarate <=> L-Glutamate. L-Alanine + 2-Oxoglutarate <=> Pyruvate + L-Glutamate (R00258, EC 2.6.1.2). Catalysed by alanine-synthesizing transaminase: alaA (SLAV_14675).
(S)-1-Pyrroline-5-carboxylate => L-Proline. L-Proline + NAD+ <=> (S)-1-Pyrroline-5-carboxylate + NADH + H+ (R01248, EC 1.5.1.2). Catalysed by pyrroline-5-carboxylate reductase: proC.
O-Phospho-L-serine => L-Cysteine. O-Phospho-L-serine + Hydrogen sulfide <=> L-Cysteine + Orthophosphate (R07274, EC 2.5.1.47). Catalysed by cysteine synthase: cysK1, sbnA3.
L-Histidinol => L-Histidine. L-Histidinol + 2 NAD+ + H2O <=> L-Histidine + 2 NADH + 2 H+ (R01158, EC 1.1.1.23). Catalysed by histidinol dehydrogenase: hisD.
L-Leucine <=> 4-Methyl-2-oxopentanoate. L-Leucine + 2-Oxoglutarate <=> 4-Methyl-2-oxopentanoate + L-Glutamate (R01090, EC 2.6.1.42). Catalysed by branched-chain amino acid aminotransferase: ilvE1, ilvE2, ilvE3.

Modules complete in this genome
Valine/isoleucine biosynthesis, pyruvate => valine / 2-oxobutanoate => isoleucine (M00019)
Serine biosynthesis, glycerate-3P => serine (M00020)
Cysteine biosynthesis, serine => cysteine (M00021)
Histidine biosynthesis, PRPP => histidine (M00026)
Ornithine biosynthesis, glutamate => ornithine (M00028)
Cysteine biosynthesis, homocysteine + serine => cysteine (M00338)
Citrate cycle, first carbon oxidation, oxaloacetate => 2-oxoglutarate (M00010)
Glycolysis, core module involving three-carbon compounds (M00002)
PRPP biosynthesis, ribose-5P => PRPP (M00005)
Pentose phosphate pathway, non-oxidative phase, fructose-6P => ribose-5P (M00007)
Proline biosynthesis, glutamate => proline (M00015)
Lysine biosynthesis, succinyl-DAP pathway, aspartate => lysine (M00016)
Threonine biosynthesis, aspartate => homoserine => threonine (M00018)
Isoleucine biosynthesis, threonine => 2-oxobutanoate => isoleucine (M00570)
Leucine biosynthesis, 2-oxoisovalerate => 2-oxoisocaproate (M00432)
Arginine biosynthesis, ornithine => arginine (M00844)
